One subsystem of 1496.16373.PATRIC.KEGGprot.bhi (csbl/cdifficile_diet_interactions), a genome-scale metabolic model of an organism or community that the file does not name: 24 reactions and 50 genes.
The model file names no subsystems; reactions are grouped by the subsystem or pathway that their identifiers have in BiGG, VMH, KEGG or MetaCyc, so a group may be only a fragment of its pathway.
The model names genes by KEGG entries, such as cdf:CD630_32410. These are probably homologs, not this organism's own genes.

1. 5-Aminopentanoate:lipoate oxidoreductase (cyclizing), EC 1.21.4.1
   (R)-Lipoic acid + 5-Aminopentanoate <=> D-Proline + Dihydrolipoate  (cytosol)
   Genes: cdf:CD630_32410 or cdf:CD630_32440 or aft:BBF96_15365 or deu:DBW_0111 or cdf:CD630_04420 or toc:Toce_1683 or ccha:ELD05_12230 or btp:D805_1400 or toc:Toce_1679

2. 4-Guanidinobutanamide amidohydrolase, EC 3.5.1.4
   4-Guanidinobutanamide + H2O => 4-Guanidinobutanoate + NH3  (cytosol)
   Genes: lagg:B0E33_10030 or vei:Veis_0353 or fbt:D770_25305

3. Urea-1-carboxylate amidohydrolase, EC 3.5.1.54
   Allophanate + H2O + 3 H+ => 2 CO2 + 2 NH3  (cytosol)
   Genes: ndp:E2C04_14660 or rle:pRL100433

4. L-erythro-4-Hydroxyglutamate:2-oxoglutarate aminotransferase, EC 2.6.1.1, 2.6.1.23
   (2S,4R)-2-amino-4-hydroxypentanedioate + 2-Oxoglutarate <=> (2R)-2-hydroxy-4-oxopentanedioate + L-Glutamate  (cytosol)
   Genes: cdf:CD630_01070 or pdc:CDIF630_03092 or cdf:CD630_13390

5. Amino-Acid N-Acetyltransferase, EC 2.3.1.1
   Acetyl-CoA + L-Glutamate => N-Acetyl-L-glutamate + CoA + H+  (cytosol)
   Genes: mfz:AOB57_009545 or dsy:DSY1415 or cdf:CD630_20330 or psyt:DSAG12_03930

6. 2-N-acetyl-L-ornithine:L-glutamate N-acetyltransferase, EC 2.3.1.35
   N-Acetylornithine + L-Glutamate <=> Ornithine + N-Acetyl-L-glutamate  (cytosol)
   Genes: cdf:CD630_20330

7. Carbamoyl-phosphate:L-ornithine carbamoyltransferase, EC 2.1.3.3
   Ornithine + Carbamoylphosphate => Citrulline + Phosphate + H+  (cytosol)
   Genes: cdf:CD630_20300 or csci:HDCHBGLK_00892

8. N-acetyl-L-citrulline amidohydrolase, EC 3.5.1.16
   N-Acetyl-L-citrulline + H2O <=> Acetate + Citrulline  (cytosol)
   Genes: cdf:CD630_03030 or nth:Nther_1854

9. 2-N-acetyl-L-ornithine amidohydrolase, EC 3.5.1.14, 3.5.1.16
   H2O + N-Acetylornithine <=> Acetate + Ornithine  (cytosol)
   Genes: cdf:CD630_03030 or nth:Nther_1854

10. L-Ornithine Ammonia-Lyase (Cyclizing; L-Proline-Forming), EC 4.3.1.12
   Ornithine => L-Proline + NH3  (cytosol)
   Genes: cdf:CD630_05440

11. 1-pyrroline-5-carboxylate reductase, EC 1.5.1.2
   NADP + L-Proline <=> NADPH + 1-Pyrroline-5-carboxylate + 2 H+  (cytosol)
   Genes: tphg:FUT81_06700 or fpla:A4U99_07255 or cdf:CD630_32810 or cdf:CD630_14950

12. 1-pyrroline-5-carboxylate reductase, EC 1.5.1.2
   NAD + L-Proline <=> NADH + 2 H+ + 1-Pyrroline-5-carboxylate  (cytosol)
   Genes: tphg:FUT81_06700 or fpla:A4U99_07255 or cdf:CD630_32810 or cdf:CD630_14950

13. Proline Racemase, EC 5.1.1.4
   L-Proline => D-Proline  (cytosol)
   Genes: apra:G3A50_21160 or cdf:CD630_32370

14. Ornithine Decarboxylase, EC 4.1.1.17
   Ornithine + H+ => CO2 + Putrescine  (cytosol)
   Genes: nsh:GXM_10276

15. Acetyl-Coa:Putrescine N-Acetyltransferase, EC 2.3.1.57
   Putrescine + Acetyl-CoA => N-Acetylputrescine + CoA + H+  (cytosol)
   Genes: bmyc:DJ92_5606 or fno:Fnod_1206 or bcer:BCK_09865 or psn:Pedsa_0823 or cad:Curi_c28520 or cdf:CD630_12120 or erd:G7062_03840

16. Atp:L-Arginine Nomega-Phosphotransferase, EC 2.7.3.3
   ATP + L-Arginine <=> Phosphoarginine + ADP + H+  (cytosol)
   Genes: nsa:Nitsa_0767

17. Creatinine iminohydrolase, EC 3.5.4.1, 3.5.4.21
   Creatinine + H2O + H+ <=> N-Methylhydantoin + NH3  (cytosol)
   Genes: loki:Lokiarch_40350

18. N-Methylimidazolidine-2,4-dione amidohydrolase (ATP-hydrolysing), EC 3.5.2.14
   N-Methylhydantoin + 2 H2O + ATP => N-Carbamoylsarcosine + ADP + Phosphate + 2 H+  (cytosol)
   Genes: rhu:A3Q40_03845 or emu:EMQU_0249

19. AGMATINE-DEIMINASE-RXN, EC 3.5.3.12
   Agmatine + H2O => N-Carbamoylputrescine + NH3  (cytosol)
   Genes: hhy:Halhy_4423

20. Agmatinase, EC 3.5.3.11
   H2O + Agmatine => Urea + Putrescine  (cytosol)
   Genes: cdf:CD630_08910

21. Creatinine amidohydrolase, EC 3.5.2.10
   Creatinine + H2O <=> Creatine  (cytosol)
   Genes: crs:FQB35_12790

22. rxn05124, EC 1.4.3.-, 1.4.3.M3
   gamma-L-Glutamylputrescine + H2O + O2 => gamma-glutamyl-gamma-butyraldehyde + NH3 + H2O2  (cytosol)
   Genes: btt:HD73_0482 or bcoh:BC6307_06830

23. N4-Acetylaminobutanal:NAD+ oxidoreductase, EC 1.2.1.3
   N4-Acetylaminobutanal + H2O + NAD <=> 4-Acetamidobutanoate + NADH + 2 H+  (cytosol)
   Genes: cdf:CD630_22060

24. 4-Aminobutyraldehyde:NAD+ oxidoreductase, EC 1.2.1.3
   4-Aminobutanal + H2O + NADP <=> NADPH + 2 H+ + GABA  (cytosol)
   Genes: cdf:CD630_22060

Genes: tphg:FUT81_06700, fpla:A4U99_07255, cdf:CD630_32810, cdf:CD630_14950, cdf:CD630_20300, csci:HDCHBGLK_00892, cdf:CD630_32410, cdf:CD630_32440, aft:BBF96_15365, deu:DBW_0111, cdf:CD630_04420, toc:Toce_1683, ccha:ELD05_12230, btp:D805_1400, toc:Toce_1679, lagg:B0E33_10030, vei:Veis_0353, fbt:D770_25305, rhu:A3Q40_03845, emu:EMQU_0249, ndp:E2C04_14660, rle:pRL100433, cdf:CD630_01070, pdc:CDIF630_03092, cdf:CD630_13390, bmyc:DJ92_5606, fno:Fnod_1206, bcer:BCK_09865, psn:Pedsa_0823, cad:Curi_c28520, cdf:CD630_12120, erd:G7062_03840, apra:G3A50_21160, cdf:CD630_32370, cdf:CD630_05440, nsa:Nitsa_0767, loki:Lokiarch_40350, mfz:AOB57_009545, dsy:DSY1415, cdf:CD630_20330, psyt:DSAG12_03930, hhy:Halhy_4423, cdf:CD630_08910, crs:FQB35_12790, btt:HD73_0482, bcoh:BC6307_06830, cdf:CD630_03030, nth:Nther_1854, cdf:CD630_22060, nsh:GXM_10276

Subsystem: Arginine and proline metabolism